A KEGG organism pathway
Organism: Escherichia coli DH1 (Prokaryotes > Bacteria > Enterobacteria > Escherichia)
Projected from a reference pathway through KEGG orthologs, so not all of it need apply to this organism.

## Reaction sequence 1
Step 1: D-Glucose 1-phosphate => dTDP-glucose. dTTP + D-Glucose 1-phosphate <=> Diphosphate + dTDP-glucose (R02328, EC 2.7.7.24). Catalysed by glucose-1-phosphate thymidylyltransferase: rfbA (ECDH1ME8569_1976), rffH (ECDH1ME8569_3671).
Step 2: dTDP-glucose => dTDP-4-oxo-6-deoxy-D-glucose. dTDP-glucose <=> dTDP-4-oxo-6-deoxy-D-glucose + H2O (R06513, EC 4.2.1.46). Catalysed by dTDP-glucose 4,6-dehydratase: rfbB (ECDH1ME8569_1978), rffG (ECDH1ME8569_3670).
Step 3: dTDP-4-oxo-6-deoxy-D-glucose <=> dTDP-4-dehydro-beta-L-rhamnose (R06514, EC 5.1.3.13). Catalysed by dTDP-4-dehydrorhamnose 3,5-epimerase: rfbC (ECDH1ME8569_1975).
Step 4: dTDP-4-dehydro-beta-L-rhamnose => dTDP-L-rhamnose. dTDP-L-rhamnose + NADP+ <=> dTDP-4-dehydro-beta-L-rhamnose + NADPH + H+ (R02777, EC 1.1.1.133). Catalysed by dTDP-4-dehydrorhamnose reductase: rfbD (ECDH1ME8569_1977).

The pathway described above: Polyketide sugar unit biosynthesis - Escherichia coli DH1
KEGG pathway edj00523
Class: Metabolism > Metabolism of terpenoids and polyketides

## Modules complete in this genome
  dTDP-L-Rha biosynthesis, Glc-1P => dTDP-L-Rha (M00793)
